Transport, Golgi in Yarrowia lipolytica CLIB122
Subsystem of blankName (bioengtaltech/eciYali5-GEM), a genome-scale metabolic model of Yarrowia lipolytica CLIB122. It holds 5 reactions.

reaction | equation | compartment | EC | gene rule | PMID
complex sphingolipid transport | complex sphingolipid [Golgi] <=> complex sphingolipid [cytoplasm] | several | - | - | -
GDP transport | GDP [Golgi] <=> GDP [cytoplasm] | several | - | - | -
GDP-alpha-D-mannose transport | GDP-alpha-D-mannose [cytoplasm] <=> GDP-alpha-D-mannose [Golgi] | several | - | - | -
H+ diffusion | H+_p+1 [cytoplasm] <=> H+_p+1 [Golgi] | several | - | - | -
water diffusion | H2O [cytoplasm] <=> H2O [Golgi] | several | - | - | -